Urea Cycle in Homo sapiens
Subsystem of S1SBMLmodel (stellaprins/Human1_RPE-PR), a genome-scale metabolic model of Homo sapiens. It holds 4 reactions and 4 genes.

1. ARGSS ATP + L-Citrulline + L-Aspartate --> AMP + Diphosphate + N-(L-Arginino)succinate, EC 6.3.4.5
   L-Aspartate + ATP + L-Citrulline -> AMP + N-(L-Arginino)succinate + H + Diphosphate  (cytosol)
   Genes: ASS1
   Note: Model Reaction Number: 312
Description: ATP + L-Citrulline + L-Aspartate --> AMP + Diphosphate + N-(L-Arginino)succinate
Recon2 id: ARGSS
Recon2 formula: atp[c] + asp_L[c] + citr_L[c] -> h[c] + amp[c] + ppi[c] + argsuc[c]
KEGG id: R01954
GENE_LIST: ASS1
HGNC:758
Gene name: argininosuccinate synthase
MitoCarta: FALSE
MitoCarta score: -4.3044
Directionality rationale: ATP production, KEGG, HumanCyc
HPA mRNA level in heart tissue: Medium
HPA protein level in heart tissue: Not detected

2. ARGSL N-(L-Arginino)succinate --> Fumarate + L-Arginine, EC 4.3.2.1
   N-(L-Arginino)succinate <-> L-Arginine + Fumarate  (cytosol)
   Genes: ASL
   Note: Model Reaction Number: 311
Description: N-(L-Arginino)succinate --> Fumarate + L-Arginine
Recon2 id: ARGSL
Recon2 formula: argsuc[c] --> fum[c] + arg_L[c]
KEGG id: R01086
GENE_LIST: ASL
HGNC:746
Gene name: argininosuccinate lyase
MitoCarta: FALSE
MitoCarta score: 1.1487
HPA mRNA level in heart tissue: Low
HPA protein level in heart tissue: Not detected

3. ARGN L-Arginine + H2O --> L-Ornithine + Urea, EC 3.5.3.1
   L-Arginine + H2O -> L-Ornithine + Urea  (cytosol)
   Genes: ARG1
   Note: Model Reaction Number: 310
Description: L-Arginine + H2O --> L-Ornithine + Urea
Recon2 id: ARGN
Recon2 formula: h2o[c] + arg_L[c] -> orn[c] + urea[c]
KEGG id: R00551
GENE_LIST: ARG1
HGNC:663
Gene name: arginase 1
MitoCarta: FALSE
MitoCarta score: -2.9098
Directionality rationale: KEGG, HumanCyc
HPA mRNA level in heart tissue: Not detected
HPA protein level in heart tissue: Not detected

4. ARGNm L-Arginine + H2O --> L-Ornithine + Urea, EC 3.5.3.1
   L-Arginine + H2O -> L-Ornithine + Urea  (mitochondrion)
   Genes: ARG2
   Note: Model Reaction Number: 313
Description: L-Arginine + H2O --> L-Ornithine + Urea
Recon2 id: ARGNm
Recon2 formula: h2o[m] + arg_L[m] -> orn[m] + urea[m]
KEGG id: R00551
GENE_LIST: ARG2
HGNC:664
Gene name: arginase 2
MitoCarta: TRUE
MitoCarta score: 7.9705
Directionality rationale: KEGG, HumanCyc, Brenda
HPA mRNA level in heart tissue: Low
HPA protein level in heart tissue: Medium